AGORA2 Bradyrhizobium yuanmingense CCBAU 25021: Pyrimidine synthesis
Organism: Bradyrhizobium yuanmingense CCBAU 25021
9 reactions and 14 genes.

reaction | equation | compartment | EC | gene rule | PMID
CBPS: Carbamoyl-Phosphate Synthase (Glutamine-Hydrolysing) | 2 ATP + L-glutamine + H2O + Bicarbonate => 2 ADP + Carbamoyl phosphate + L-glutamate + 2 H+ + phosphate | cytosol | 6.3.5.5 | IC68_RS32750 and IC68_RS32770 | -
ASPCT: aspartate carbamoyltransferase | L-aspartate + Carbamoyl phosphate => N-Carbamoyl-L-aspartate + H+ + phosphate | cytosol | 2.1.3.2 | IC68_RS17320 | -
DHORTS: Dihydroorotase | (S)-dihydroorotate + H2O <=> N-Carbamoyl-L-aspartate + H+ | cytosol | 3.5.2.3 | IC68_RS17325 or IC68_RS27905 | -
CTPS2: CTP Synthase (Glutamine) | ATP + L-glutamine + H2O + UTP => ADP + CTP + L-glutamate + 2 H+ + phosphate | cytosol | 6.3.4.2 | IC68_RS15960 | -
DHORD2: dihydoorotic acid dehydrogenase (quinone8) | (S)-dihydroorotate + Ubiquinone-8 => Orotate + Ubiquinol-8 | cytosol | 1.3.5.2 | IC68_RS00830 | -
OROTPT: Orotidine-5-phosphate pyrophosphate phosphoribosyltransferase | Orotate + 5-Phospho-alpha-D-ribose 1-diphosphate => Orotidine 5-phosphate + Diphosphate | cytosol | 2.4.2.10 | IC68_RS20455 | -
OMPDC: Orotidine-5-Phosphate Decarboxylase | H+ + Orotidine 5-phosphate => CO2 + UMP | cytosol | 4.1.1.23 | IC68_RS12720 | -
DHORD5: dihydroorotic acid (menaquinone-8) | (S)-dihydroorotate + Menaquinone 8 => Menaquinol 8 + Orotate | cytosol | 1.3.5.2 | IC68_RS00830 | -
YUMPS: yUMP synthetase | alpha-D-Ribose 5-phosphate + uracil <=> H2O + Pseudouridine 5-phosphate | cytosol | 4.2.1.70 | (IC68_RS20570 and IC68_RS13255) or unknown genes and IC68_RS22765 and IC68_RS24385 and IC68_RS32940 and unknown gene) | -